AGORA 1.03 Haemophilus parainfluenzae T3T1: genome-scale metabolic model of Haemophilus parainfluenzae T3T1
AGORA reconstructs the metabolism of human gut microbes semi-automatically (Magnusdottir et al. 2017, PMID 27893703).

The model has 1284 reactions, 1097 metabolites and 664 genes. Metabolites by compartment: cytosol 968, extracellular space 129.

Subsystems (reactions, genes):
- Glycerophospholipid metabolism: 180, 21
- Transport, extracellular: 138, 85
- Exchange/demand reaction: 138, 105
- Fatty acid synthesis: 119, 7
- Nucleotide interconversion: 73, 34
- Cell wall biosynthesis: 34, 19
- Folate metabolism: 33, 18
- Lipopolysaccharide biosynthesis: 30, 19
- Valine, leucine, and isoleucine metabolism: 25, 17
- Glycolysis/gluconeogenesis: 24, 23
- Pyrimidine synthesis: 22, 14
- NAD metabolism: 22, 8
- Methionine and cysteine metabolism: 21, 17
- Arginine and proline metabolism: 20, 14
- Ubiquinone and other terpenoid-quinone biosynthesis: 19, 10
- Peptide metabolism: 18, 5
- Pentose phosphate pathway: 17, 15
- Citric acid cycle: 16, 14
- Vitamin B2 metabolism: 15, 15
- Glycine, serine, alanine, and threonine metabolism: 15, 14
- Aminosugar metabolism: 14, 14
- Terpenoid backbone biosynthesis: 14, 8
- Pyruvate metabolism: 13, 18
- Pyrimidine catabolism: 13, 10
- Tryptophan metabolism: 12, 8
- Purine synthesis: 12, 12
- Reactions with no subsystem: 12, 18
- Phenylalanine metabolism: 12, 13
- CoA synthesis: 11, 8
- Vitamin B6 metabolism: 11, 9
- Vitamin B12 metabolism: 11, 3
- Lysine metabolism: 10, 7
- Alanine and aspartate metabolism: 9, 9
- Starch and sucrose metabolism: 9, 8
- Nitrogen metabolism: 9, 20
- Inositol phosphate metabolism: 8, 5
- Thiamine metabolism: 8, 6
- Histidine metabolism: 8, 7
- Tyrosine metabolism: 7, 5
- Pentose and glucuronate interconversions: 7, 8
- Heme synthesis: 7, 6
- Purine catabolism: 7, 5
- Glutamate metabolism: 6, 4
- Galactose metabolism: 6, 6
- Fructose and mannose metabolism: 6, 7
- Propanoate metabolism: 5, 10
- Glyoxylate and dicarboxylate metabolism: 5, 6
- Nucleotide salvage pathway: 4, 4
- Sulfur metabolism: 4, 2
- Glutathione metabolism: 4, 8
- Cholesterol metabolism: 4, 3
- Urea cycle: 4, 3
- Biotin metabolism: 3, 5
- Tetrahydrobiopterin metabolism: 3, 2
- Fatty acid oxidation: 2, 2
- Nucleotide sugar metabolism: 2, 1
- tRNA Charging: 2, 2
- Miscellaneous: 2, 2
- Unassigned: 2, 4
- Others: 2, 2
- ROS detoxification: 2, 3
- Benzoate degradation: 1, 1
- Aminobenzoate degradation: 1, 1
- beta-Alanine metabolism: 1, 2
- Ascorbate and aldarate metabolism: 1, 1
- Squalene and cholesterol synthesis: 1, 1
- Oxidative phosphorylation: 1, 1
- Plant polysaccharide degradation: 1, 1
- Lipoate metabolism: 1, 1
- Carbon fixation in photosynthetic organisms: 1, 1
- Selenoamino acid metabolism: 1, 1
- Steroid metabolism: 1, 1
- CoA catabolism: 1, 1
- Exchange and demand reactions: 1, 0

Biomass reaction biomass265: 0.0030965 10-Formyltetrahydrofolate + 0.0030965 2-Demethylmenaquinone 8 + 0.0030965 5-Methyltetrahydrofolate + 0.0030965 acyl carrier protein + 0.025011 Peptidoglycan polymer (n subunits) + 0.0030965 Adenosylcobalamin + 0.42793 L-alanine + 0.0030965 S-Adenosyl-L-methionine + 0.2467 L-argininium(1+) + 0.20083 L-asparagine + 0.20083 L-aspartate(1-) + 40.1102 ATP + 0.0030965 calcium(2+) + 0.0030965 Chloride + 0.010648 cardiolipin (tetraoctadecanoyl, n-C18:0) + 0.010648 cardiolipin (14-methyl-hexadecanoyl, anteiso-C17) + 0.010648 cardiolipin (15-methyl-hexadecanoyl, iso-C17) + 0.0030965 Coenzyme A + 0.0030965 Co2+ + 0.025011 core oligosaccharide lipid A + 0.084104 CTP + 0.0030965 Cu2+ + 0.076146 L-cysteine + 0.019364 dATP + 0.012681 dCTP + 0.012681 dGTP + DNA replication + 0.019364 dTTP + 0.0030965 Flavin adenine dinucleotide oxidized + 0.0030965 Fe2+ + 0.0030965 Fe3+ + 0.21909 L-glutamine + 0.21909 L-glutamate(1-) + 0.50987 Glycine + 0.0030965 Reduced glutathione + 0.13541 GTP + 35.5403 Water + 0.079264 L-histidine + 0.2418 L-isoleucine + 0.0030965 potassium + 0.37539 L-leucine + 0.28544 L-lysinium(1+) + 0.1278 L-methionine + 0.0030965 magnesium + 0.0030965 Mn2+ + 0.0030965 Menaquinone 8 + 0.0030965 Nicotinamide adenine dinucleotide + 0.0030965 Nicotinamide adenine dinucleotide phosphate + 0.010648 phosphatidylethanolamine (dioctadecanoyl, n-C18:0) + 0.010648 Phosphatidylethanolamine (14-methyl-hexadecanoyl, anteiso-C17) + 0.010648 Phosphatidylethanolamine (15-methyl-hexadecanoyl, iso-C17) + 0.010648 Phosphatidylglycerol (dioctadecanoyl, n-C18:0) + 0.010648 Phosphatidylglycerol (14-methyl-hexadecanoyl, anteiso-C17) + 0.010648 Phosphatidylglycerol (15-methyl-hexadecanoyl, iso-C17) + 0.15452 L-phenylalanine + 0.0030965 Protoheme + 0.18435 L-proline + Protein biosynthesis + 0.0030965 Putrescine + 0.0030965 Pyridoxal 5-phosphate + 0.0030965 Ubiquinone-8 + 0.0030965 Riboflavin + RNA transcription + 0.17946 L-serine + 0.0030965 Siroheme + 0.0030965 sulfate + 0.0030965 Spermidine + 0.0030965 5,6,7,8-Tetrahydrofolate + 0.0030965 Thiamine diphosphate + 0.21107 L-threonine + 0.047202 L-tryptophan + 0.12068 L-tyrosine + 0.025011 Undecaprenyl diphosphate + 0.090832 UTP + 0.35223 L-valine + 0.0030965 Zinc => 0.025011 Peptidoglycan polymer (n-1 subunits) + 40 ADP + 0.0030965 apoprotein + Produced biomass + 0.0030965 Cobinamide + 0.0030965 5,6-Dimethylbenzimidazole + 40 proton + 39.9969 hydrogenphosphate + 0.48461 Diphosphate